AGORA2 Bacillus thuringiensis serovar tochigiensis BGSC 4Y1: Glycerophospholipid metabolism (part 2 of 2)
Organism: Bacillus thuringiensis serovar tochigiensis BGSC 4Y1
190 reactions and 37 genes.

- Monoglucosyl-1,2 dianteisoheptadecanoylglycerol + UDPglucose <=> Diglucosyl-1,2 dianteisoheptadecanoylglycerol + H+ + UDP in the cytosol. anteisoheptadecanoyl-UDP-glucosyltransferase (diglucosyl), encoded by BTHUR0001_RS02310.
- 1,2-Dianteisoheptadecanoyl-sn-glycerol + ATP => ADP + H+ + 1,2-dianteisoheptadecanoyl-sn-glycerol 3-phosphate (14-methyl-hexadecanoyl, anteiso-C17) in the cytosol. anteisoheptadecanoyl-Diacylglycerol kinase (EC 2.7.1.107), encoded by BTHUR0001_RS20815.
- Glycerol 3-phosphate + H+ + fa1coa,Iso-C14:0 CoA Isotetradecanoyl-CoA => 1-isotetradecanoyl-sn-glycerol 3-phosphate (12-methyl-tridecanoyl, iso-C14) + CoA in the cytosol. isotetradecanoyl-glycerol-3-phosphate O-acyltransferase (EC 2.3.1.15), encoded by BTHUR0001_RS18315 and BTHUR0001_RS17010.
- 1-isotetradecanoyl-sn-glycerol 3-phosphate (12-methyl-tridecanoyl, iso-C14) + fa1coa,Iso-C14:0 CoA Isotetradecanoyl-CoA => CoA + H+ + 1,2-diisotetradecanoyl-sn-glycerol 3-phosphate (12-methyl-tridecanoyl, iso-C14) in the cytosol. isotetradecanoyl-1-acylglycerol-3-phosphate O-acyltransferase (EC 2.3.1.51), encoded by BTHUR0001_RS10380 or BTHUR0001_RS01025.
- CTP + H+ + 1,2-diisotetradecanoyl-sn-glycerol 3-phosphate (12-methyl-tridecanoyl, iso-C14) => CDP-1,2-diisotetradecanoylglycerol (12-methyl-tridecanoyl, iso-C14) + Diphosphate in the cytosol. isotetradecanoyl-phosphatidate cytidylyltransferase (EC 2.7.7.41), encoded by BTHUR0001_RS18470.
- CDP-1,2-diisotetradecanoylglycerol (12-methyl-tridecanoyl, iso-C14) + Glycerol 3-phosphate => CMP + H+ + Phosphatidylglycerophosphate (12-methyltridecanoyl, iso-C14) in the cytosol. isotetradecanoyl-CDPdiacylglycerolsn-glycerol-3-phosphate 3-phosphatidyltransferase (EC 2.7.8.5), encoded by BTHUR0001_RS17815.
- H2O + Phosphatidylglycerophosphate (12-methyltridecanoyl, iso-C14) => Phosphatidylglycerol (12-methyltridecanoyl, iso-C14) + phosphate in the cytosol. isotetradecanoyl-Phosphatidylglycerophosphate phosphohydrolase (EC 3.1.3.27), encoded by BTHUR0001_RS06120 or BTHUR0001_RS23645 or BTHUR0001_RS10720.
- CDP-1,2-diisotetradecanoylglycerol (12-methyl-tridecanoyl, iso-C14) + L-serine => CMP + H+ + Phosphatidylserine (12-methyl-tridecanoyl, iso-C14) in the cytosol. isotetradecanoyl-CDPdiacylglycerol-serine O-phosphatidyltransferase (EC 2.7.8.8), encoded by BTHUR0001_RS06760 or BTHUR0001_RS04580.
- H+ + Phosphatidylserine (12-methyl-tridecanoyl, iso-C14) => CO2 + Phosphatidylethanolamine (12-methyl-tridecanoyl, iso-C14) in the cytosol. isotetradecanoyl-phosphatidylserine decarboxylase (EC 4.1.1.65), encoded by BTHUR0001_RS21525.
- Glycerol 3-phosphate + H+ + fa3coa,Iso-C15:0 CoA Isopentadecanoyl-CoA => 1-isopentadecanoyl-sn-glycerol 3-phosphate (13-methyl-tetradecanoyl, iso-C15) + CoA in the cytosol. isopentadecanoyl-glycerol-3-phosphate O-acyltransferase (EC 2.3.1.15), encoded by BTHUR0001_RS18315 and BTHUR0001_RS17010.
- 1-isopentadecanoyl-sn-glycerol 3-phosphate (13-methyl-tetradecanoyl, iso-C15) + fa3coa,Iso-C15:0 CoA Isopentadecanoyl-CoA => CoA + H+ + 1,2-diisopentadecanoyl-sn-glycerol 3-phosphate (13-methyl-tetradecanoyl, iso-C15) in the cytosol. isopentadecanoyl-1-acylglycerol-3-phosphate O-acyltransferase (EC 2.3.1.51), encoded by BTHUR0001_RS01025 or BTHUR0001_RS10380.
- CTP + H+ + 1,2-diisopentadecanoyl-sn-glycerol 3-phosphate (13-methyl-tetradecanoyl, iso-C15) => CDP-1,2-diisopentadecanoylglycerol (13-methyl-tetradecanoyl, iso-C15) + Diphosphate in the cytosol. isopentadecanoyl-phosphatidate cytidylyltransferase (EC 2.7.7.41), encoded by BTHUR0001_RS18470.
- CDP-1,2-diisopentadecanoylglycerol (13-methyl-tetradecanoyl, iso-C15) + Glycerol 3-phosphate => CMP + H+ + Phosphatidylglycerophosphate (13-methyltetradecanoyl, iso-C15) in the cytosol. isopentadecanoyl-CDPdiacylglycerolsn-glycerol-3-phosphate 3-phosphatidyltransferase (EC 2.7.8.5), encoded by BTHUR0001_RS17815.
- H2O + Phosphatidylglycerophosphate (13-methyltetradecanoyl, iso-C15) => Phosphatidylglycerol (13-methyltetradecanoyl, iso-C15) + phosphate in the cytosol. isopentadecanoyl-Phosphatidylglycerophosphate phosphohydrolase (EC 3.1.3.27), encoded by BTHUR0001_RS10720 or BTHUR0001_RS23645 or BTHUR0001_RS06120.
- CDP-1,2-diisopentadecanoylglycerol (13-methyl-tetradecanoyl, iso-C15) + L-serine => CMP + H+ + Phosphatidylserine (13-methyl-tetradecanoyl, iso-C15) in the cytosol. isopentadecanoyl-CDPdiacylglycerol-serine O-phosphatidyltransferase (EC 2.7.8.8), encoded by BTHUR0001_RS06760 or BTHUR0001_RS04580.
- H+ + Phosphatidylserine (13-methyl-tetradecanoyl, iso-C15) => CO2 + Phosphatidylethanolamine (13-methyl-tetradecanoyl, iso-C15) in the cytosol. isopentadecanoyl-phosphatidylserine decarboxylase (EC 4.1.1.65), encoded by BTHUR0001_RS21525.
- Glycerol 3-phosphate + H+ + fa6coa,Iso-C16:0 CoA Isohexadecanoyl-CoA => 1-isohexadecanoyl-sn-glycerol 3-phosphate (14-methyl-pentadecanoyl, iso-C16) + CoA in the cytosol. isohexadecanoyl-glycerol-3-phosphate O-acyltransferase (EC 2.3.1.15), encoded by BTHUR0001_RS18315 and BTHUR0001_RS17010.
- 1-isohexadecanoyl-sn-glycerol 3-phosphate (14-methyl-pentadecanoyl, iso-C16) + fa6coa,Iso-C16:0 CoA Isohexadecanoyl-CoA => CoA + H+ + 1,2-diisohexadecanoyl-sn-glycerol 3-phosphate (14-methyl-pentadecanoyl, iso-C16) in the cytosol. isohexadecanoyl-1-acylglycerol-3-phosphate O-acyltransferase (EC 2.3.1.51), encoded by BTHUR0001_RS01025 or BTHUR0001_RS10380.
- CTP + H+ + 1,2-diisohexadecanoyl-sn-glycerol 3-phosphate (14-methyl-pentadecanoyl, iso-C16) => CDP-1,2-diisohexadecanoylglycerol (14-methyl-pentadecanoyl, iso-C16) + Diphosphate in the cytosol. isohexadecanoyl-phosphatidate cytidylyltransferase (EC 2.7.7.41), encoded by BTHUR0001_RS18470.
- CDP-1,2-diisohexadecanoylglycerol (14-methyl-pentadecanoyl, iso-C16) + Glycerol 3-phosphate => CMP + H+ + Phosphatidylglycerophosphate (14-methylpentadecanoyl, iso-C16) in the cytosol. isohexadecanoyl-CDPdiacylglycerolsn-glycerol-3-phosphate 3-phosphatidyltransferase (EC 2.7.8.5), encoded by BTHUR0001_RS17815.
- H2O + Phosphatidylglycerophosphate (14-methylpentadecanoyl, iso-C16) => Phosphatidylglycerol (14-methylpentadecanoyl, iso-C16) + phosphate in the cytosol. isohexadecanoyl-Phosphatidylglycerophosphate phosphohydrolase (EC 3.1.3.27), encoded by BTHUR0001_RS10720 or BTHUR0001_RS06120 or BTHUR0001_RS23645.
- CDP-1,2-diisohexadecanoylglycerol (14-methyl-pentadecanoyl, iso-C16) + L-serine => CMP + H+ + Phosphatidylserine (14-methyl-pentadecanoyl, iso-C16) in the cytosol. isohexadecanoyl-CDPdiacylglycerol-serine O-phosphatidyltransferase (EC 2.7.8.8), encoded by BTHUR0001_RS06760 or BTHUR0001_RS04580.
- H+ + Phosphatidylserine (14-methyl-pentadecanoyl, iso-C16) => CO2 + Phosphatidylethanolamine (14-methyl-pentadecanoyl, iso-C16) in the cytosol. isohexadecanoyl-phosphatidylserine decarboxylase (EC 4.1.1.65), encoded by BTHUR0001_RS21525.
- Glycerol 3-phosphate + fa11coa, Iso-C17:0 CoA Isoheptadecanoyl-CoA => 1-isoheptadecanoyl-sn-glycerol 3-phosphate (15-methyl-hexadecanoyl, iso-C17) + CoA in the cytosol. isoheptadecanoyl-glycerol-3-phosphate O-acyltransferase (EC 2.3.1.15), encoded by BTHUR0001_RS18315 and BTHUR0001_RS17010.
- 1-isoheptadecanoyl-sn-glycerol 3-phosphate (15-methyl-hexadecanoyl, iso-C17) + fa11coa, Iso-C17:0 CoA Isoheptadecanoyl-CoA => CoA + 1,2-diisoheptadecanoyl-sn-glycerol 3-phosphate (15-methyl-hexadecanoyl, iso-C17) in the cytosol. isoheptadecanoyl-1-acylglycerol-3-phosphate O-acyltransferase (EC 2.3.1.51), encoded by BTHUR0001_RS01025 or BTHUR0001_RS10380.
- CTP + H+ + 1,2-diisoheptadecanoyl-sn-glycerol 3-phosphate (15-methyl-hexadecanoyl, iso-C17) => CDP-1,2-diisoheptadecanoylglycerol (15-methyl-hexadecanoyl, iso-C17) + Diphosphate in the cytosol. isoheptadecanoyl-phosphatidate cytidylyltransferase (EC 2.7.7.41), encoded by BTHUR0001_RS18470.
- CDP-1,2-diisoheptadecanoylglycerol (15-methyl-hexadecanoyl, iso-C17) + Glycerol 3-phosphate => CMP + H+ + Phosphatidylglycerophosphate (15-methyl-hexadecanoyl, iso-C17) in the cytosol. isoheptadecanoyl-CDPdiacylglycerolsn-glycerol-3-phosphate 3-phosphatidyltransferase (EC 2.7.8.5), encoded by BTHUR0001_RS17815.
- H2O + Phosphatidylglycerophosphate (15-methyl-hexadecanoyl, iso-C17) => Phosphatidylglycerol (15-methyl-hexadecanoyl, iso-C17) + phosphate in the cytosol. isoheptadecanoyl-Phosphatidylglycerophosphate phosphohydrolase (EC 3.1.3.27), encoded by BTHUR0001_RS23645 or BTHUR0001_RS06120 or BTHUR0001_RS10720.
- CDP-1,2-diisoheptadecanoylglycerol (15-methyl-hexadecanoyl, iso-C17) + L-serine => CMP + H+ + Phosphatidylserine (15-methyl-hexadecanoyl, iso-C17) in the cytosol. isoheptadecanoyl-CDPdiacylglycerol-serine O-phosphatidyltransferase (EC 2.7.8.8), encoded by BTHUR0001_RS06760 or BTHUR0001_RS04580.
- H+ + Phosphatidylserine (15-methyl-hexadecanoyl, iso-C17) => CO2 + Phosphatidylethanolamine (15-methyl-hexadecanoyl, iso-C17) in the cytosol. isoheptadecanoyl-phosphatidylserine decarboxylase (EC 4.1.1.65), encoded by BTHUR0001_RS21525.
- H2O + 1,2-diisoheptadecanoyl-sn-glycerol 3-phosphate (15-methyl-hexadecanoyl, iso-C17) => 1,2-Diisoheptadecanoyl-sn-glycerol + phosphate in the cytosol. isoheptadecanoyl-phosphatidic acid phosphatase (EC 3.1.3.4), no gene assigned.
- 1,2-Diisoheptadecanoyl-sn-glycerol + ATP => ADP + H+ + 1,2-diisoheptadecanoyl-sn-glycerol 3-phosphate (15-methyl-hexadecanoyl, iso-C17) in the cytosol. isoheptadecanoyl-Diacylglycerol kinase (EC 2.7.1.107), encoded by BTHUR0001_RS20815.
- CTP + Glycerol 3-phosphate + H+ => CDPglycerol + Diphosphate in the cytosol. glycerol-3-phosphate cytidylyltransferase (EC 2.7.7.39), encoded by BTHUR0001_RS26095.
- Glycerol 3-phosphate + NAD+ <=> Dihydroxyacetone phosphate + H+ + NADH in the cytosol. Glycerol-3-Phosphate Dehydrogenase (NAD) (EC 1.1.1.94), encoded by BTHUR0001_RS26115 or BTHUR0001_RS07210.
- Dihydroxyacetone phosphate + H2O => glycerone + phosphate in the cytosol. Alkaline Phosphatase (EC 3.1.3.1), encoded by BTHUR0001_RS21560 or BTHUR0001_RS14080.
- ATP + glycerone => ADP + Dihydroxyacetone phosphate + H+ in the cytosol. dihydroxyacetone kinase (EC 2.7.1.29), encoded by BTHUR0001_RS29660.
- Glycerol 3-phosphate + NADP+ => Dihydroxyacetone phosphate + H+ + NADPH in the cytosol. glycerol-3-phosphate dehydrogenase (NADP) (EC 1.1.1.94), encoded by BTHUR0001_RS07210 or BTHUR0001_RS26115.
- Glycerol 3-phosphate + Ubiquinone-8 => Dihydroxyacetone phosphate + Ubiquinol-8 in the cytosol. glycerol-3-phosphate dehydrogenase (ubiquinone-8) (EC 1.1.99.5), encoded by BTHUR0001_RS04930.
- Glycerol 3-phosphate + Menaquinone 8 => Dihydroxyacetone phosphate + Menaquinol 8 in the cytosol. glycerol-3-phosphate dehydrogenase (menaquinone-8) (EC 1.1.99.5), encoded by BTHUR0001_RS04930.
- 2-Demethylmenaquinone 8 + Glycerol 3-phosphate => 2-Demethylmenaquinol 8 + Dihydroxyacetone phosphate in the cytosol. glycerol-3-phosphate dehydrogenase (demethylmenaquinone-8) (EC 1.1.99.5), encoded by BTHUR0001_RS04930.
- FAD + Glycerol 3-phosphate => Dihydroxyacetone phosphate + FADH2 in the cytosol. glycerol 3 phosphate dehydrogenase FAD irreversible, encoded by BTHUR0001_RS04930.
- CDP-1,2-ditetradecanoylglycerol + L-serine => CMP + H+ + phosphatidylserine (ditetradecanoyl, n-C14:0) in the cytosol. Phosphatidylserine syntase (n-C14:0) (EC 2.7.8.8), encoded by BTHUR0001_RS06760 or BTHUR0001_RS04580.
- H+ + phosphatidylserine (ditetradecanoyl, n-C14:0) => CO2 + phosphatidylethanolamine (ditetradecanoyl, n-C14:0) in the cytosol. Phosphatidylserine decarboxylase (n-C14:0) (EC 4.1.1.65), encoded by BTHUR0001_RS21525.
- 1,2-Dianteisopentadecanoyl-sn-glycerol + UDPglucose <=> H+ + Monoglucosyl-1,2 dianteisopentadecanoylglycerol + UDP in the cytosol. anteisopentadecanoyl-UDP-glucosyltransferase (monoglucosyl), encoded by BTHUR0001_RS02310.
- Monoglucosyl-1,2 dianteisopentadecanoylglycerol + UDPglucose <=> Diglucosyl-1,2 dianteisopentadecanoylglycerol + H+ + UDP in the cytosol. anteisopentadecanoyl-UDP-glucosyltransferase (diglucosyl), encoded by BTHUR0001_RS02310.
- Acetyl-CoA + H2O + 2,3,4,5-Tetrahydrodipicolinate <=> N Acetyl L 2 amino 6 oxopimelate + CoA in the cytosol. apolipoprotein N acyl transferase (EC 2.3.1.-), encoded by BTHUR0001_RS19380.
- 1,2-Diacyl-sn-glycerol (didodecanoyl, n-C12:0) + ATP => ADP + H+ + 1,2-didodecanoyl-sn-glycerol 3-phosphate in the cytosol. diacylglycerol kinase (n-C12:0) (EC 2.7.1.107), encoded by BTHUR0001_RS20815.
- 1,2-Diacyl-sn-glycerol (ditetradecanoyl, n-C14:0) + ATP => ADP + H+ + 1,2-ditetradecanoyl-sn-glycerol 3-phosphate in the cytosol. diacylglycerol kinase (n-C14:0) (EC 2.7.1.107), encoded by BTHUR0001_RS20815.
- 1,2-Diacyl-sn-glycerol (ditetradec-7-enoyl, n-C14:1) + ATP => ADP + H+ + 1,2-ditetradec-7-enoyl-sn-glycerol 3-phosphate in the cytosol. diacylglycerol kinase (n-C14:1) (EC 2.7.1.107), encoded by BTHUR0001_RS20815.
- 1,2-Diacyl-sn-glycerol (dihexadecanoyl, n-C16:0) + ATP => ADP + H+ + 1,2-dihexadecanoyl-sn-glycerol 3-phosphate in the cytosol. diacylglycerol kinase (n-C16:0) (EC 2.7.1.107), encoded by BTHUR0001_RS20815.
- 1,2-Diacyl-sn-glycerol (dihexadec-9-enoyl, n-C16:1) + ATP => ADP + H+ + 1,2-dihexadec-9-enoyl-sn-glycerol 3-phosphate in the cytosol. diacylglycerol kinase (n-C16:1) (EC 2.7.1.107), encoded by BTHUR0001_RS20815.
- 1,2-Diacyl-sn-glycerol (dioctadecanoyl, n-C18:0) + ATP => ADP + H+ + 1,2-dioctadecanoyl-sn-glycerol 3-phosphate in the cytosol. diacylglycerol kinase (n-C18:0) (EC 2.7.1.107), encoded by BTHUR0001_RS20815.
- 1,2-Diacyl-sn-glycerol (dioctadec-11-enoyl, n-C18:1) + ATP => ADP + H+ + 1,2-dioctadec-11-enoyl-sn-glycerol 3-phosphate in the cytosol. diacylglycerol kinase (n-C18:1) (EC 2.7.1.107), encoded by BTHUR0001_RS20815.
- sn-Glycero-3-phosphocholine + H2O => Choline + Glycerol 3-phosphate + H+ in the cytosol. Glycerophosphodiester Phosphodiesterase (Glycerophosphocholine) (EC 3.1.4.2, 3.1.4.46), encoded by (BTHUR0001_RS26895 or BTHUR0001_RS11885 or BTHUR0001_RS02745 or BTHUR0001_RS20545) or (BTHUR0001_RS16380 or BTHUR0001_RS12505).
- 1,2-Dianteisopentadecanoyl-sn-glycerol + ATP => ADP + H+ + 1,2-dianteisopentadecanoyl-sn-glycerol 3-phosphate (12-methyl-tetradecanoyl, anteiso-C15) in the cytosol. anteisopentadecanoyl-Diacylglycerol kinase (EC 2.7.1.107), encoded by BTHUR0001_RS20815.
- 1,2-Diisohexadecanoyl-sn-glycerol + ATP => ADP + H+ + 1,2-diisohexadecanoyl-sn-glycerol 3-phosphate (14-methyl-pentadecanoyl, iso-C16) in the cytosol. isohexadecanoyl-Diacylglycerol kinase (EC 2.7.1.107), encoded by BTHUR0001_RS20815.
- 1,2-Diisopentadecanoyl-sn-glycerol + ATP => ADP + H+ + 1,2-diisopentadecanoyl-sn-glycerol 3-phosphate (13-methyl-tetradecanoyl, iso-C15) in the cytosol. isopentadecanoyl-Diacylglycerol kinase (EC 2.7.1.107), encoded by BTHUR0001_RS20815.
- 1,2-Diisotetradecanoyl-sn-glycerol + ATP => ADP + H+ + 1,2-diisotetradecanoyl-sn-glycerol 3-phosphate (12-methyl-tridecanoyl, iso-C14) in the cytosol. isotetradecanoyl-Diacylglycerol kinase (EC 2.7.1.107), encoded by BTHUR0001_RS20815.
- 1-Acyl-sn-glycero-3-phosphoethanolamine (n-C12:0) + H2O => laurate + sn-Glycero-3-phosphoethanolamine + H+ in the cytosol. Lysophospholipase L1 (2-acylglycerophosphoethanolamine, n-C12:0) (EC 3.1.1.5), encoded by BTHUR0001_RS09015 or BTHUR0001_RS23655.
- sn-Glycero-3-phosphoethanolamine + H2O => Ethanolamine + Glycerol 3-phosphate + H+ in the cytosol. Glycerophosphodiester phosphodiesterase (Glycerophosphoethanolamine) (EC 3.1.4.46), encoded by (BTHUR0001_RS11885 or BTHUR0001_RS26895 or BTHUR0001_RS02745 or BTHUR0001_RS20545) or (BTHUR0001_RS12505 or BTHUR0001_RS16380).
- 1-Acyl-sn-glycero-3-phosphoethanolamine (n-C14:0) + H2O => sn-Glycero-3-phosphoethanolamine + H+ + tetradecanoate (n-C14:0) in the cytosol. Lysophospholipase L1 (2-acylglycerophosphoethanolamine, n-C14:0) (EC 3.1.1.5), encoded by BTHUR0001_RS23655 or BTHUR0001_RS09015.
- 1-Acyl-sn-glycero-3-phosphoethanolamine (n-C14:1) + H2O => sn-Glycero-3-phosphoethanolamine + H+ + tetradecenoate (n-C14:1) in the cytosol. Lysophospholipase L1 (2-acylglycerophosphoethanolamine, n-C14:1) (EC 3.1.1.5), encoded by BTHUR0001_RS09015 or BTHUR0001_RS23655.
- 1-Acyl-sn-glycero-3-phosphoethanolamine (n-C16:0) + H2O => sn-Glycero-3-phosphoethanolamine + H+ + Hexadecanoate (n-C16:0) in the cytosol. Lysophospholipase L1 (2-acylglycerophosphoethanolamine, n-C16:0) (EC 3.1.1.5), encoded by BTHUR0001_RS09015 or BTHUR0001_RS23655.
- 1-Acyl-sn-glycero-3-phosphoethanolamine (n-C16:1) + H2O => sn-Glycero-3-phosphoethanolamine + H+ + Hexadecenoate (n-C16:1) in the cytosol. Lysophospholipase L1 (2-acylglycerophosphoethanolamine, n-C16:1) (EC 3.1.1.5), encoded by BTHUR0001_RS09015 or BTHUR0001_RS23655.
- 1-Acyl-sn-glycero-3-phosphoethanolamine (n-C18:0) + H2O => sn-Glycero-3-phosphoethanolamine + H+ + octadecanoate (n-C18:0) in the cytosol. Lysophospholipase L1 (2-acylglycerophosphoethanolamine, n-C18:0) (EC 3.1.1.5), encoded by BTHUR0001_RS23655 or BTHUR0001_RS09015.
- 1-Acyl-sn-glycero-3-phosphoethanolamine (n-C18:1) + H2O => sn-Glycero-3-phosphoethanolamine + H+ + octadecenoate (n-C18:1) in the cytosol. Lysophospholipase L1 (2-acylglycerophosphoethanolamine, n-C18:1) (EC 3.1.1.5), encoded by BTHUR0001_RS09015 or BTHUR0001_RS23655.
- 1-Acyl-sn-glycero-3-phosphoglycerol (n-C12:0) + H2O => laurate + Glycerophosphoglycerol + H+ in the cytosol. Lysophospholipase L1 (2-acylglycerophosphoglycerol, n-C12:0) (EC 3.1.1.5), encoded by BTHUR0001_RS09015 or BTHUR0001_RS23655.
- Glycerophosphoglycerol + H2O => Glycerol 3-phosphate + Glycerol + H+ in the cytosol. Glycerophosphodiester phosphodiesterase (Glycerophosphoglycerol) (EC 3.1.4.46), encoded by (BTHUR0001_RS26895 or BTHUR0001_RS11885 or BTHUR0001_RS02745 or BTHUR0001_RS20545) or (BTHUR0001_RS12505 or BTHUR0001_RS16380).
- 1-Acyl-sn-glycero-3-phosphoglycerol (n-C14:0) + H2O => Glycerophosphoglycerol + H+ + tetradecanoate (n-C14:0) in the cytosol. Lysophospholipase L1 (2-acylglycerophosphoglycerol, n-C14:0) (EC 3.1.1.5), encoded by BTHUR0001_RS23655 or BTHUR0001_RS09015.
- 1-Acyl-sn-glycero-3-phosphoglycerol (n-C14:1) + H2O => Glycerophosphoglycerol + H+ + tetradecenoate (n-C14:1) in the cytosol. Lysophospholipase L1 (2-acylglycerophosphoglycerol, n-C14:1) (EC 3.1.1.5), encoded by BTHUR0001_RS23655 or BTHUR0001_RS09015.
- 1-Acyl-sn-glycero-3-phosphoglycerol (n-C16:0) + H2O => Glycerophosphoglycerol + H+ + Hexadecanoate (n-C16:0) in the cytosol. Lysophospholipase L1 (2-acylglycerophosphoglycerol, n-C16:0) (EC 3.1.1.5), encoded by BTHUR0001_RS23655 or BTHUR0001_RS09015.
- 1-Acyl-sn-glycero-3-phosphoglycerol (n-C16:1) + H2O => Glycerophosphoglycerol + H+ + Hexadecenoate (n-C16:1) in the cytosol. Lysophospholipase L1 (2-acylglycerophosphoglycerol, n-C16:1) (EC 3.1.1.5), encoded by BTHUR0001_RS23655 or BTHUR0001_RS09015.
- 1-Acyl-sn-glycero-3-phosphoglycerol (n-C18:0) + H2O => Glycerophosphoglycerol + H+ + octadecanoate (n-C18:0) in the cytosol. Lysophospholipase L1 (2-acylglycerophosphoglycerol, n-C18:0) (EC 3.1.1.5), encoded by BTHUR0001_RS23655 or BTHUR0001_RS09015.
- 1-Acyl-sn-glycero-3-phosphoglycerol (n-C18:1) + H2O => Glycerophosphoglycerol + H+ + octadecenoate (n-C18:1) in the cytosol. Lysophospholipase L1 (2-acylglycerophosphoglycerol, n-C18:1) (EC 3.1.1.5), encoded by BTHUR0001_RS23655 or BTHUR0001_RS09015.
- 2-dodecanoyl-sn-glycerol 3-phosphate + H2O => laurate + Glycerol 3-phosphate + 2 H+ in the cytosol. Lysophospholipase L2 (2-acylglycerophosphotidate, n-C12:0) (EC 3.1.1.5), encoded by BTHUR0001_RS09015 or BTHUR0001_RS23655.
- 2-tetradecanoyl-sn-glycerol 3-phosphate + H2O => Glycerol 3-phosphate + 2 H+ + tetradecanoate (n-C14:0) in the cytosol. Lysophospholipase L2 (2-acylglycerophosphotidate, n-C14:0) (EC 3.1.1.5), encoded by BTHUR0001_RS09015 or BTHUR0001_RS23655.
- 2-tetradec-7-enoyl-sn-glycerol 3-phosphate + H2O => Glycerol 3-phosphate + 2 H+ + tetradecenoate (n-C14:1) in the cytosol. Lysophospholipase L2 (2-acylglycerophosphotidate, n-C14:1) (EC 3.1.1.5), encoded by BTHUR0001_RS09015 or BTHUR0001_RS23655.
- 2-hexadecanoyl-sn-glycerol 3-phosphate + H2O => Glycerol 3-phosphate + 2 H+ + Hexadecanoate (n-C16:0) in the cytosol. Lysophospholipase L2 (2-acylglycerophosphotidate, n-C16:0) (EC 3.1.1.5), encoded by BTHUR0001_RS23655 or BTHUR0001_RS09015.
- 2-hexadec-9-enoyl-sn-glycerol 3-phosphate + H2O => Glycerol 3-phosphate + 2 H+ + Hexadecenoate (n-C16:1) in the cytosol. Lysophospholipase L2 (2-acylglycerophosphotidate, n-C16:1) (EC 3.1.1.5), encoded by BTHUR0001_RS23655 or BTHUR0001_RS09015.
- 2-octadecanoyl-sn-glycerol 3-phosphate + H2O => Glycerol 3-phosphate + 2 H+ + octadecanoate (n-C18:0) in the cytosol. Lysophospholipase L2 (2-acylglycerophosphotidate, n-C18:0) (EC 3.1.1.5), encoded by BTHUR0001_RS23655 or BTHUR0001_RS09015.
- 2-octadec-11-enoyl-sn-glycerol 3-phosphate + H2O => Glycerol 3-phosphate + 2 H+ + octadecenoate (n-C18:1) in the cytosol. Lysophospholipase L2 (2-acylglycerophosphotidate, n-C18:1) (EC 3.1.1.5), encoded by BTHUR0001_RS09015 or BTHUR0001_RS23655.
- 2-Acyl-sn-glycero-3-phosphoethanolamine (n-C12:0) + H2O => laurate + sn-Glycero-3-phosphoethanolamine + H+ in the cytosol. Lysophospholipase L2 (2-acylglycerophosphoethanolamine, n-C12:0) (EC 3.1.1.5), encoded by BTHUR0001_RS09015 or BTHUR0001_RS23655.
- 2-Acyl-sn-glycero-3-phosphoethanolamine (n-C14:0) + H2O => sn-Glycero-3-phosphoethanolamine + H+ + tetradecanoate (n-C14:0) in the cytosol. Lysophospholipase L2 (2-acylglycerophosphoethanolamine, n-C14:0) (EC 3.1.1.5), encoded by BTHUR0001_RS09015 or BTHUR0001_RS23655.
- 2-Acyl-sn-glycero-3-phosphoethanolamine (n-C14:1) + H2O => sn-Glycero-3-phosphoethanolamine + H+ + tetradecenoate (n-C14:1) in the cytosol. Lysophospholipase L2 (2-acylglycerophosphoethanolamine, n-C14:1) (EC 3.1.1.5), encoded by BTHUR0001_RS23655 or BTHUR0001_RS09015.
- 2-Acyl-sn-glycero-3-phosphoethanolamine (n-C16:0) + H2O => sn-Glycero-3-phosphoethanolamine + H+ + Hexadecanoate (n-C16:0) in the cytosol. Lysophospholipase L2 (2-acylglycerophosphoethanolamine, n-C16:0) (EC 3.1.1.5), encoded by BTHUR0001_RS23655 or BTHUR0001_RS09015.
- 2-Acyl-sn-glycero-3-phosphoethanolamine (n-C16:1) + H2O => sn-Glycero-3-phosphoethanolamine + H+ + Hexadecenoate (n-C16:1) in the cytosol. Lysophospholipase L2 (2-acylglycerophosphoethanolamine, n-C16:1) (EC 3.1.1.5), encoded by BTHUR0001_RS09015 or BTHUR0001_RS23655.
- 2-Acyl-sn-glycero-3-phosphoethanolamine (n-C18:0) + H2O => sn-Glycero-3-phosphoethanolamine + H+ + octadecanoate (n-C18:0) in the cytosol. Lysophospholipase L2 (2-acylglycerophosphoethanolamine, n-C18:0) (EC 3.1.1.5), encoded by BTHUR0001_RS09015 or BTHUR0001_RS23655.
- 2-Acyl-sn-glycero-3-phosphoethanolamine (n-C18:1) + H2O => sn-Glycero-3-phosphoethanolamine + H+ + octadecenoate (n-C18:1) in the cytosol. Lysophospholipase L2 (2-acylglycerophosphoethanolamine, n-C18:1) (EC 3.1.1.5), encoded by BTHUR0001_RS23655 or BTHUR0001_RS09015.
- 2-Acyl-sn-glycero-3-phosphoglycerol (n-C12:0) + H2O => laurate + Glycerophosphoglycerol + H+ in the cytosol. Lysophospholipase L2 (2-acylglycerophosphoglycerol, n-C12:0) (EC 3.1.1.5), encoded by BTHUR0001_RS23655 or BTHUR0001_RS09015.
- 2-Acyl-sn-glycero-3-phosphoglycerol (n-C14:0) + H2O => Glycerophosphoglycerol + H+ + tetradecanoate (n-C14:0) in the cytosol. Lysophospholipase L2 (2-acylglycerophosphoglycerol, n-C14:0) (EC 3.1.1.5), encoded by BTHUR0001_RS23655 or BTHUR0001_RS09015.
- 2-Acyl-sn-glycero-3-phosphoglycerol (n-C14:1) + H2O => Glycerophosphoglycerol + H+ + tetradecenoate (n-C14:1) in the cytosol. Lysophospholipase L2 (2-acylglycerophosphoglycerol, n-C14:1) (EC 3.1.1.5), encoded by BTHUR0001_RS23655 or BTHUR0001_RS09015.
- 2-Acyl-sn-glycero-3-phosphoglycerol (n-C16:0) + H2O => Glycerophosphoglycerol + H+ + Hexadecanoate (n-C16:0) in the cytosol. Lysophospholipase L2 (2-acylglycerophosphoglycerol, n-C16:0) (EC 3.1.1.5), encoded by BTHUR0001_RS09015 or BTHUR0001_RS23655.
- 2-Acyl-sn-glycero-3-phosphoglycerol (n-C16:1) + H2O => Glycerophosphoglycerol + H+ + Hexadecenoate (n-C16:1) in the cytosol. Lysophospholipase L2 (2-acylglycerophosphoglycerol, n-C16:1) (EC 3.1.1.5), encoded by BTHUR0001_RS23655 or BTHUR0001_RS09015.
- 2-Acyl-sn-glycero-3-phosphoglycerol (n-C18:0) + H2O => Glycerophosphoglycerol + H+ + octadecanoate (n-C18:0) in the cytosol. Lysophospholipase L2 (2-acylglycerophosphoglycerol, n-C18:0) (EC 3.1.1.5), encoded by BTHUR0001_RS09015 or BTHUR0001_RS23655.
- 2-Acyl-sn-glycero-3-phosphoglycerol (n-C18:1) + H2O => Glycerophosphoglycerol + H+ + octadecenoate (n-C18:1) in the cytosol. Lysophospholipase L2 (2-acylglycerophosphoglycerol, n-C18:1) (EC 3.1.1.5), encoded by BTHUR0001_RS23655 or BTHUR0001_RS09015.